A KEGG organism pathway
Organism: Serratia sp. HRI (Prokaryotes > Bacteria > Enterobacteria > Serratia)
The steps and any description are KEGG's general ones. This genome's genes are matched to them by orthology.
Only part of this genome's gene assignments is listed here.

Reaction sequence 1
Step 1: L-Aspartate => Iminoaspartate. L-Aspartate + Oxygen <=> Iminoaspartate + Hydrogen peroxide (R00481, EC 1.4.3.16). Catalysed by L-aspartate oxidase: nadB (GF111_18755). Alternatively: L-Aspartate + NAD+ <=> Iminoaspartate + NADH + H+ (R07410, EC 1.4.1.21). Catalysed by aspartate dehydrogenase: GF111_17040. Alternatively: L-Aspartate + NADP+ <=> Iminoaspartate + NADPH + H+ (R07407, EC 1.4.1.21). Catalysed by aspartate dehydrogenase: GF111_17040.
Step 2: Iminoaspartate => Quinolinate. Quinolinate + 2 H2O + Orthophosphate <=> Iminoaspartate + Glycerone phosphate (R04292, EC 2.5.1.72). Catalysed by quinolinate synthase: nadA (GF111_06245).
Step 3: Quinolinate => Nicotinate D-ribonucleotide. Nicotinate D-ribonucleotide + Diphosphate + CO2 <=> Quinolinate + 5-Phospho-alpha-D-ribose 1-diphosphate (R03348, EC 2.4.2.19). Catalysed by nicotinate-nucleotide pyrophosphorylase (carboxylating): nadC (GF111_09175).
Step 4: Nicotinate D-ribonucleotide <=> Deamino-NAD+. ATP + Nicotinate D-ribonucleotide <=> Diphosphate + Deamino-NAD+ (R03005, EC 2.7.7.1, 2.7.7.18). Catalysed by nicotinate-nucleotide adenylyltransferase: nadD (GF111_06710); HTH-type transcriptional regulator, transcriptional repressor of NAD biosynthesis genes: nadR (GF111_09725).
Step 5: Deamino-NAD+ => NAD+. ATP + Deamino-NAD+ + L-Glutamine + H2O <=> AMP + Diphosphate + NAD+ + L-Glutamate (R00257, EC 6.3.5.1). Catalysed by NAD+ synthase (glutamine-hydrolysing): GF111_18885.

Reaction sequence 2
Step 1: Nicotinate => 6-Hydroxynicotinate. Nicotinate + H2O + 2 Ferricytochrome <=> 6-Hydroxynicotinate + 2 Ferrocytochrome + 2 H+ (R09473, EC 1.17.2.1). Catalysed by nicotinate dehydrogenase subunit A: GF111_00755; nicotinate dehydrogenase subunit B: GF111_00750.
Step 2: 6-Hydroxynicotinate => 2,5-Dihydroxypyridine. 6-Hydroxynicotinate + NADH + Oxygen + H+ <=> 2,5-Dihydroxypyridine + NAD+ + CO2 + H2O (R08764, EC 1.14.13.114). Catalysed by 6-hydroxynicotinate 3-monooxygenase: GF111_00770.
Step 3: 2,5-Dihydroxypyridine => N-Formylmaleamic acid. 2,5-Dihydroxypyridine + Oxygen <=> N-Formylmaleamic acid (R09125, EC 1.13.11.9). Catalysed by 2,5-dihydroxypyridine 5,6-dioxygenase: GF111_00765.
Step 4: N-Formylmaleamic acid => Maleamate. N-Formylmaleamic acid + H2O <=> Maleamate + Formate (R09126, EC 3.5.1.106). Catalysed by N-formylmaleamate deformylase: GF111_00775.
Step 5: Maleamate => Maleic acid. Maleic acid + Ammonia <=> Maleamate + H2O (R03540, EC 3.5.1.107). Catalysed by maleamate amidohydrolase: GF111_00785.
Step 6: Maleic acid <=> Fumarate (R01087, EC 5.2.1.1). Catalysed by maleate isomerase: GF111_00780.

Further reactions
- Succinate semialdehyde => Succinate. Succinate semialdehyde + NAD+ + H2O <=> Succinate + NADH + H+ (R00713, EC 1.2.1.16). Catalysed by succinate-semialdehyde dehydrogenase / glutarate-semialdehyde dehydrogenase: GF111_16090, GF111_17115, gabD (GF111_22400), GF111_25960.
- Succinate semialdehyde => Succinate. Succinate semialdehyde + NADP+ + H2O <=> Succinate + NADPH + H+ (R00714, EC 1.2.1.16, 1.2.1.79). Catalysed by succinate-semialdehyde dehydrogenase / glutarate-semialdehyde dehydrogenase: GF111_16090, GF111_17115, gabD, GF111_25960.
- Nicotinate D-ribonucleotide <=> Nicotinate. Nicotinate D-ribonucleotide + Diphosphate + ADP + Orthophosphate <=> Nicotinate + 5-Phospho-alpha-D-ribose 1-diphosphate + ATP + H2O + H+ (R01724, EC 6.3.4.21). Catalysed by nicotinate phosphoribosyltransferase: pncB (GF111_03755).
- Nicotinate D-ribonucleotide => Nicotinate D-ribonucleoside. Nicotinate D-ribonucleotide + H2O <=> Nicotinate D-ribonucleoside + Orthophosphate (R03346, EC 3.1.3.5). Catalysed by 5'-nucleotidase: GF111_06575; 5'/3'-nucleotidase: surE (GF111_08930); 5'-nucleotidase / UDP-sugar diphosphatase: ushA (GF111_07480).
- Nicotinate D-ribonucleoside <=> Nicotinate. Nicotinate D-ribonucleoside + Orthophosphate <=> Nicotinate + alpha-D-Ribose 1-phosphate + H+ (R02295, EC 2.4.2.1). Catalysed by purine-nucleoside phosphorylase: xapA (GF111_16320); purine-nucleoside phosphorylase: deoD (GF111_09750).
- Deamino-NAD+ => Nicotinate D-ribonucleotide. Deamino-NAD+ + H2O <=> AMP + Nicotinate D-ribonucleotide (R03004, EC 3.6.1.22, 3.6.1.9). Catalysed by NAD+ diphosphatase: nudC (GF111_11480); nucleoside triphosphate diphosphatase: mazG (GF111_09100).
- Nicotinamide => Nicotinate. Nicotinamide + H2O <=> Nicotinate + Ammonia (R01268, EC 3.5.1.19). Catalysed by nicotinamidase/pyrazinamidase: pncA (GF111_24585).
- NAD+ => Nicotinamide D-ribonucleotide. NAD+ + H2O <=> AMP + Nicotinamide D-ribonucleotide (R00103, EC 3.6.1.22, 3.6.1.9). Catalysed by NAD+ diphosphatase: nudC; nucleoside triphosphate diphosphatase: mazG.
- Nicotinamide D-ribonucleotide <=> NAD+. ATP + Nicotinamide D-ribonucleotide <=> Diphosphate + NAD+ (R00137, EC 2.7.7.1, 2.7.7.18). Catalysed by nicotinate-nucleotide adenylyltransferase: nadD; HTH-type transcriptional regulator, transcriptional repressor of NAD biosynthesis genes: nadR.
- NAD+ => NADP+. ATP + NAD+ <=> ADP + NADP+ (R00104, EC 2.7.1.23). Catalysed by NAD+ kinase: nadK (GF111_18715).
- NAD+ <=> NADP+. NADPH + NAD+ <=> NADP+ + NADH (R00112, EC 1.6.1.1). Catalysed by NAD(P) transhydrogenase: sthA (GF111_13645).
- NAD+ => Nicotinamide. NAD+ + Histone N6-acetyl-L-lysine + H2O <=> Nicotinamide + Histone-L-lysine + O-Acetyl-ADP-ribose + H+ (R10633, EC 2.3.1.286). Catalysed by NAD-dependent protein deacetylase/lipoamidase: cobB (GF111_02270).
- NAD+ => Nicotinamide. NAD+ + Protein N6-acetyl-L-lysine + H2O <=> Nicotinamide + Protein lysine + O-Acetyl-ADP-ribose + H+ (R10634, EC 2.3.1.286). Catalysed by NAD-dependent protein deacetylase/lipoamidase: cobB.
- NAD+ <=> NADP+. NADPH + NAD+ + H+ <=> NADP+ + NADH + H+ (R13176, EC 7.1.1.1). Catalysed by proton-translocating NAD(P)+ transhydrogenase subunit alpha: pntA (GF111_25660); proton-translocating NAD(P)+ transhydrogenase subunit beta: pntB (GF111_25665).
- Nicotinamide D-ribonucleotide => Nicotinate D-ribonucleotide. Nicotinamide D-ribonucleotide + H2O <=> Nicotinate D-ribonucleotide + Ammonia (R02322, EC 3.5.1.42). Catalysed by nicotinamide-nucleotide amidase: pncC (GF111_08860).
- Nicotinamide D-ribonucleotide => Nicotinamide-beta-riboside. Nicotinamide D-ribonucleotide + H2O <=> Nicotinamide-beta-riboside + Orthophosphate (R02323, EC 3.1.3.5). Catalysed by 5'-nucleotidase: GF111_06575; 5'/3'-nucleotidase: surE; 5'-nucleotidase / UDP-sugar diphosphatase: ushA.
- Nicotinamide-beta-riboside <=> Nicotinamide. Nicotinamide-beta-riboside + Orthophosphate <=> Nicotinamide + alpha-D-Ribose 1-phosphate (R02294, EC 2.4.2.1). Catalysed by purine-nucleoside phosphorylase: xapA; purine-nucleoside phosphorylase: deoD.
- Nicotinamide-beta-riboside => Nicotinamide D-ribonucleotide. ATP + Nicotinamide-beta-riboside <=> ADP + Nicotinamide D-ribonucleotide (R02324, EC 2.7.1.22). Catalysed by HTH-type transcriptional regulator, transcriptional repressor of NAD biosynthesis genes: nadR.

This pathway is Nicotinate and nicotinamide metabolism - Serratia sp. HRI.
KEGG pathway serh00760
Class: Metabolism > Metabolism of cofactors and vitamins

Modules complete in this genome
- NAD biosynthesis, aspartate => quinolinate => NAD (M00115)
- Nicotinate degradation, nicotinate => fumarate (M00622)
